Aminoacyl-tRNA biosynthesis - Synechococcus sp. LTW-R
KEGG pathway sylt00970
Organism: Synechococcus sp. LTW-R (Prokaryotes > Bacteria > Cyanobacteriota > Synechococcus)
The steps and any description are KEGG's general ones. This genome's genes are matched to them by orthology.
Only part of this genome's gene assignments is listed here.
Class: Genetic Information Processing > Translation

Reactions:
  L-Asparaginyl-tRNA(Asn) => L-Aspartyl-tRNA(Asn). L-Asparaginyl-tRNA(Asn) + L-Glutamate + Orthophosphate + ADP <=> L-Aspartyl-tRNA(Asn) + L-Glutamine + ATP + H2O (R04212, EC 6.3.5.6). Catalysed by aspartyl-tRNA(Asn)/glutamyl-tRNA(Gln) amidotransferase subunit B: gatB (H0O22_11305).
  Glutaminyl-tRNA => L-Glutamyl-tRNA(Gln). Glutaminyl-tRNA + L-Glutamate + Orthophosphate + ADP <=> L-Glutamyl-tRNA(Gln) + L-Glutamine + ATP + H2O (R03905, EC 6.3.5.7). Catalysed by aspartyl-tRNA(Asn)/glutamyl-tRNA(Gln) amidotransferase subunit B: gatB.
  L-Glutamate => L-Glutamyl-tRNA(Glu). tRNA(Glu) + L-Glutamate + ATP <=> L-Glutamyl-tRNA(Glu) + Diphosphate + AMP (R05578, EC 6.1.1.17). Catalysed by glutamyl-tRNA synthetase: H0O22_00090, gluQRS (H0O22_12375).
